Phenylalanine, tyrosine and tryptophan biosynthesis in Lactobacillus brevis (strain ATCC 367 / JCM 1170)
Subsystem of Path2Models BMID000000140614, a genome-scale metabolic model of Lactobacillus brevis (strain ATCC 367 / JCM 1170). It holds 2 reactions and 1 gene.
The model assigns no subsystems; reactions are grouped by the KEGG pathway of their KEGG reaction, so a group may be only a fragment of its pathway. Arrows are two-way because the pipeline did not curate directions.

reaction | equation | compartment | EC | gene rule | PMID
MNXR32168_i: L-Phenylalanine:2-oxoglutarate aminotransferase | 2-oxoglutarate + L-phenylalanine <=> keto-phenylpyruvate + L-glutamate | intracellular | 2.6.1.1, 2.6.1.24, 2.6.1.42, 2.6.1.5, 2.6.1.57, 2.6.1.58, 2.6.1.60, 2.6.1.7, 2.6.1.9 | MetaCyc_GJ8S_855_MONOMER | -
MNXR32524_i: L-tyrosine:2-oxoglutarate aminotransferase | 2-oxoglutarate + L-tyrosine zwitterion <=> 3-(4-hydroxyphenyl)pyruvate + L-glutamate | intracellular | 2.6.1.1, 2.6.1.5, 2.6.1.57, 2.6.1.9 | - | -